Cardiolipin Biosynthesis CL(i-13:0/a-17:0/21:0/i-22:0) (SMP0420660)

Organism: Mus musculus
Category: Metabolite Pathway / Metabolic

Summary
Cardiolipin (CL) is an important component of the inner mitochondrial membrane where it constitutes about 20% of the total lipid composition. It is essential for the optimal function of numerous enzymes that are involved in mitochondrial energy metabolism (Wikipedia). Cardiolipin biosynthesis occurs mainly in the mitochondria, but there also exists an alternative synthesis route for CDP-diacylglycerol that takes place in the endoplasmic reticulum. This second route may supplement this pathway. All membrane-localized enzymes are coloured dark green in the image. First, dihydroxyacetone phosphate (or glycerone phosphate) from glycolysis is used by the cytosolic enzyme glycerol-3-phosphate dehydrogenase [NAD(+)] to synthesize sn-glycerol 3-phosphate. Second, the mitochondrial outer membrane enzyme glycerol-3-phosphate acyltransferase esterifies an acyl-group to the sn-1 position of sn-glycerol 3-phosphate to form 1-acyl-sn-glycerol 3-phosphate (lysophosphatidic acid or LPA). Third, the enzyme 1-acyl-sn-glycerol-3-phosphate acyltransferase converts LPA into phosphatidic acid (PA or 1,2-diacyl-sn-glycerol 3-phosphate) by esterifying an acyl-group to the sn-2 position of the glycerol backbone. PA is then transferred to the inner mitochondrial membrane to continue cardiolipin synthesis. Fourth, magnesium-dependent phosphatidate cytidylyltransferase catalyzes the conversion of PA into CDP-diacylglycerol. Fifth, CDP-diacylglycerol--glycerol-3-phosphate 3-phosphatidyltransferase synthesizes phosphatidylglycerophosphate (PGP). Sixth, phosphatidylglycerophosphatase and protein-tyrosine phosphatase dephosphorylates PGP to form phosphatidylglycerol (PG). Last, cardiolipin synthase catalyzes the synthesis of cardiolipin by transferring a phosphatidyl group from a second CDP-diacylglycerol to PG. It requires a divalent metal cation cofactor.

Reactions among these elements
1. Dihydroxyacetone phosphate + NADH => Glycerol 3-phosphate + NAD; catalyst: Glycerol-3-phosphate dehydrogenase [NAD(+)], cytoplasmic (Gpd1)
2. Isotridecanoyl-CoA + Glycerol 3-phosphate => Coenzyme A + LysoPA(i-13:0/0:0); catalyst: Glycerol-3-phosphate acyltransferase
3. LysoPA(i-13:0/0:0) + Anteisoheptadecanoyl-CoA => PA(i-13:0/a-17:0) + Coenzyme A; catalyst: 1-Acyl-sn-glycerol-3-phosphate acyltransferase epsilon
4. Cytidine triphosphate + PA(i-13:0/a-17:0) => Pyrophosphate + CDP-DG(i-13:0/a-17:0); catalyst: Phosphatidate cytidylyltransferase 2
5. CDP-DG(i-13:0/a-17:0) + Glycerol 3-phosphate => PGP(i-13:0/a-17:0) + Cytidine monophosphate; catalyst: CDP-diacylglycerol--glycerol-3-phosphate 3-phosphatidyltransferase, mitochondrial

Proteins
Glycerol-3-phosphate dehydrogenase [NAD(+)], cytoplasmic (Gpd1, P13707); Glycerol-3-phosphate dehydrogenase [NAD(+)], cytoplasmic (Gpd1, Q5DTS5); 1-Acyl-sn-glycerol-3-phosphate acyltransferase epsilon (Agpat5, Q9D1E8); 1-acyl-sn-glycerol-3-phosphate acyltransferase epsilon (Agpat5, Q8CGN6); Phosphatidate cytidylyltransferase 2 (Cds2, Q99L43); Phosphatidate cytidylyltransferase 2 (Cds2, Q6NSU1); CDP-diacylglycerol--glycerol-3-phosphate 3-phosphatidyltransferase, mitochondrial (Pgs1, Q8BHF7); CDP-diacylglycerol--glycerol-3-phosphate 3-phosphatidyltransferase, mitochondrial (Pgs1, Q8R4R7); Phosphatidylglycerophosphatase and protein-tyrosine phosphatase 1 (Ptpmt1, Q66GT5); Phosphatidylglycerophosphatase and protein-tyrosine phosphatase 1 (Ptpmt1, Q9D622); Glycerol-3-phosphate acyltransferase; Cardiolipin synthase

Genes in the diagram
Gpam, Crls1

Metabolites
Anteisoheptadecanoyl-CoA; CDP-DG(i-13:0/a-17:0); Coenzyme A; Cytidine monophosphate; Cytidine triphosphate; Dihydroxyacetone phosphate; Glycerol 3-phosphate; Hydrogen Ion; Isotridecanoyl-CoA; LysoPA(i-13:0/0:0); NAD; NADH; PA(i-13:0/a-17:0); PG(16:0/16:0); PGP(i-13:0/a-17:0); Phosphate; Pyrophosphate; Water

References
PMID 3027100, PMID 3755721, PMID 3015943, PMID 1721057, PMID 16682971, PMID 16141072